A KEGG organism pathway
Organism: Hydrogenophaga taeniospiralis (Prokaryotes > Bacteria > Betaproteobacteria > Hydrogenophaga) (part 8 of 9)
Derived from the reference map by orthology, which does not show that the pathway is active here.

Further reactions:
  2-Polyprenyl-3-methyl-6-methoxy-1,4-benzoquinone <=> 2-Polyprenyl-3-methyl-5-hydroxy-6-methoxy-1,4-benzoquinone. 2-Polyprenyl-3-methyl-6-methoxy-1,4-benzoquinone + Reduced acceptor + Oxygen <=> 2-Polyprenyl-3-methyl-5-hydroxy-6-methoxy-1,4-benzoquinone + Acceptor + H2O (R08775, EC 1.14.13.-). Catalysed by 3-demethoxyubiquinol 3-hydroxylase: coq7.
  Links Ubiquinol and Ubiquinone. 2 Ubiquinol + Oxygen + 4 H+ <=> 2 Ubiquinone + 2 H2O + 4 H+ (R11325, EC 7.1.1.7). Catalysed by cytochrome bd ubiquinol oxidase subunit I: KI616_20855, KI616_25040; cytochrome bd ubiquinol oxidase subunit II: KI616_20860, cydB (KI616_25035).
  meso-2,6-Diaminoheptanedioate <=> UDP-N-acetylmuramoyl-L-alanyl-gamma-D-glutamyl-meso-2,6-diaminopimelate. ATP + UDP-N-acetylmuramoyl-L-alanyl-D-glutamate + meso-2,6-Diaminoheptanedioate <=> ADP + Orthophosphate + UDP-N-acetylmuramoyl-L-alanyl-gamma-D-glutamyl-meso-2,6-diaminopimelate (R02788, EC 6.3.2.13). Catalysed by UDP-N-acetylmuramoyl-L-alanyl-D-glutamate--2,6-diaminopimelate ligase: KI616_04295.
  UDP-N-acetylmuramoyl-L-alanyl-gamma-D-glutamyl-meso-2,6-diaminopimelate <=> UDP-N-acetylmuramoyl-L-alanyl-D-glutamyl-6-carboxy-L-lysyl-D-alanyl-D-alanine. ATP + UDP-N-acetylmuramoyl-L-alanyl-gamma-D-glutamyl-meso-2,6-diaminopimelate + D-Alanyl-D-alanine <=> ADP + Orthophosphate + UDP-N-acetylmuramoyl-L-alanyl-D-glutamyl-6-carboxy-L-lysyl-D-alanyl-D-alanine (R04617, EC 6.3.2.10). Catalysed by UDP-N-acetylmuramoyl-tripeptide--D-alanyl-D-alanine ligase: murF (KI616_04300).
  UDP-N-acetylmuramoyl-L-alanyl-D-glutamyl-6-carboxy-L-lysyl-D-alanyl-D-alanine <=> Undecaprenyl-diphospho-N-acetylmuramoyl-L-alanyl-D-glutamyl-meso-2,6-diaminopimeloyl-D-alanyl-D-alanine. UDP-N-acetylmuramoyl-L-alanyl-D-glutamyl-6-carboxy-L-lysyl-D-alanyl-D-alanine + di-trans,poly-cis-Undecaprenyl phosphate <=> UMP + Undecaprenyl-diphospho-N-acetylmuramoyl-L-alanyl-D-glutamyl-meso-2,6-diaminopimeloyl-D-alanyl-D-alanine (R05630, EC 2.7.8.13). Catalysed by phospho-N-acetylmuramoyl-pentapeptide-transferase: mraY (KI616_04305).
  Undecaprenyl-diphospho-N-acetylmuramoyl-L-alanyl-D-glutamyl-meso-2,6-diaminopimeloyl-D-alanyl-D-alanine <=> Undecaprenyl-diphospho-N-acetylmuramoyl-(N-acetylglucosamine)-L-alanyl-D-glutamyl-meso-2,6-diaminopimeloyl-D-alanyl-D-alanine. Undecaprenyl-diphospho-N-acetylmuramoyl-L-alanyl-D-glutamyl-meso-2,6-diaminopimeloyl-D-alanyl-D-alanine + UDP-N-acetyl-alpha-D-glucosamine <=> Undecaprenyl-diphospho-N-acetylmuramoyl-(N-acetylglucosamine)-L-alanyl-D-glutamyl-meso-2,6-diaminopimeloyl-D-alanyl-D-alanine + UDP (R05032, EC 2.4.1.227). Catalysed by UDP-N-acetylglucosamine--N-acetylmuramyl-(pentapeptide) pyrophosphoryl-undecaprenol N-acetylglucosamine transferase: murG (KI616_04320).
  Sucrose <=> D-Glucose + D-Fructose. Sucrose + H2O <=> D-Fructose + D-Glucose (R00801, EC 3.2.1.20). Catalysed by alpha-glucosidase: KI616_16865.
  UDP-glucose <=> alpha,alpha'-Trehalose 6-phosphate. UDP-glucose + alpha-D-Glucose 6-phosphate <=> UDP + alpha,alpha'-Trehalose 6-phosphate (R02737, EC 2.4.1.15). Catalysed by trehalose 6-phosphate synthase: otsA (KI616_22960).
  alpha,alpha'-Trehalose 6-phosphate <=> alpha,alpha-Trehalose. alpha,alpha'-Trehalose 6-phosphate + H2O <=> alpha,alpha-Trehalose + Orthophosphate (R02778, EC 3.1.3.12). Catalysed by trehalose 6-phosphate phosphatase: otsB (KI616_22945).
  D-Glucuronolactone <=> D-Glucarate. D-Glucuronolactone + NAD+ + 2 H2O <=> D-Glucarate + NADH + H+ (R02957, EC 1.2.1.3). Catalysed by aldehyde dehydrogenase (NAD+): KI616_13900.
  D-Glucarate <=> 5-Dehydro-4-deoxy-D-glucarate. D-Glucarate <=> 5-Dehydro-4-deoxy-D-glucarate + H2O (R02752, EC 4.2.1.40). Catalysed by glucarate dehydratase: gudD (KI616_07060).
  2,5-Dioxopentanoate <=> 2-Oxoglutarate. 2,5-Dioxopentanoate + NAD+ + H2O <=> 2-Oxoglutarate + NADH + H+ (R11768, EC 1.2.1.-). Catalysed by alpha-ketoglutaric semialdehyde dehydrogenase: KI616_05535, KI616_05610.
  5-Dehydro-4-deoxy-D-glucarate <=> 2-Hydroxy-3-oxopropanoate. 5-Dehydro-4-deoxy-D-glucarate <=> Pyruvate + 2-Hydroxy-3-oxopropanoate (R02754, EC 4.1.2.20). Catalysed by 2-dehydro-3-deoxyglucarate aldolase: KI616_02430.
  D-Glucarate <=> 2-Dehydro-3-deoxy-D-glucarate. D-Glucarate <=> 2-Dehydro-3-deoxy-D-glucarate + H2O (R08056, EC 4.2.1.40). Catalysed by glucarate dehydratase: gudD.
  O-Succinyl-L-homoserine <=> L-Homocysteine. O-Succinyl-L-homoserine + Hydrogen sulfide <=> L-Homocysteine + Succinate (R01288, EC 2.5.1.-). Catalysed by O-succinylhomoserine sulfhydrylase: KI616_08305.
  Indole-3-acetaldehyde <=> Indole-3-acetate. Indole-3-acetaldehyde + NAD+ + H2O <=> Indole-3-acetate + NADH + H+ (R02678, EC 1.2.1.3). Catalysed by aldehyde dehydrogenase (NAD+): KI616_13900.
  (Indol-3-yl)acetamide <=> Indole-3-acetate. (Indol-3-yl)acetamide + H2O <=> Indole-3-acetate + Ammonia (R03096, EC 3.5.1.4). Catalysed by amidase: KI616_03690, KI616_17040.
  Benzoyl-CoA <=> Benzoate. ATP + Benzoate + CoA <=> AMP + Diphosphate + Benzoyl-CoA (R01422, EC 6.2.1.25). Catalysed by benzoate-CoA ligase: KI616_07605.
  4-Hydroxybenzoyl-CoA <=> 4-Hydroxybenzoate. 4-Hydroxybenzoyl-CoA + H2O <=> 4-Hydroxybenzoate + CoA (R01301, EC 3.1.2.23). Catalysed by 4-hydroxybenzoyl-CoA thioesterase: KI616_18265.
  Phenylacetyl-CoA <=> Phenylacetic acid. Phenylacetyl-CoA + H2O <=> Phenylacetic acid + CoA (R09840, EC 3.1.2.-). Catalysed by acyl-CoA thioesterase: paaI (KI616_04600).
  L-Formylkynurenine <=> Formylanthranilate. L-Formylkynurenine + H2O <=> Formylanthranilate + L-Alanine (R03936, EC 3.7.1.3). Catalysed by kynureninase: kynU.
  Formylanthranilate <=> Anthranilate. Formylanthranilate + H2O <=> Formate + Anthranilate (R00988, EC 3.5.1.9). Catalysed by arylformamidase: KI616_19705.
  Anthranilate <=> L-Kynurenine. L-Kynurenine + H2O <=> Anthranilate + L-Alanine (R00987, EC 3.7.1.3). Catalysed by kynureninase: kynU.
  3-Hydroxyanthranilate <=> Cinnavalininate. 2 3-Hydroxyanthranilate + 4 Oxygen <=> Cinnavalininate + 2 Superoxide + 2 Hydrogen peroxide + 2 H+ (R02670, EC 1.11.1.21). Catalysed by catalase-peroxidase: katG.
  Nicotinate D-ribonucleotide <=> Nicotinate. Nicotinate D-ribonucleotide + Diphosphate + ADP + Orthophosphate <=> Nicotinate + 5-Phospho-alpha-D-ribose 1-diphosphate + ATP + H2O + H+ (R01724, EC 6.3.4.21). Catalysed by nicotinate phosphoribosyltransferase: pncB (KI616_00070).
  Nicotinate D-ribonucleotide <=> Nicotinate D-ribonucleoside. Nicotinate D-ribonucleotide + H2O <=> Nicotinate D-ribonucleoside + Orthophosphate (R03346, EC 3.1.3.5). Catalysed by 5'-nucleotidase: KI616_06070; 5'/3'-nucleotidase: surE; 5'-nucleotidase / UDP-sugar diphosphatase: KI616_16515.
  NAD+ <=> NADP+. ATP + NAD+ <=> ADP + NADP+ (R00104, EC 2.7.1.23). Catalysed by NAD+ kinase: KI616_07500.
  NAD+ <=> Nicotinamide. NAD+ + Histone N6-acetyl-L-lysine + H2O <=> Nicotinamide + Histone-L-lysine + O-Acetyl-ADP-ribose + H+ (R10633, EC 2.3.1.286). Catalysed by NAD-dependent protein deacetylase/lipoamidase: KI616_10145.
  NAD+ <=> Nicotinamide. NAD+ + Protein N6-acetyl-L-lysine + H2O <=> Nicotinamide + Protein lysine + O-Acetyl-ADP-ribose + H+ (R10634, EC 2.3.1.286). Catalysed by NAD-dependent protein deacetylase/lipoamidase: KI616_10145.
  NAD+ <=> NADP+. NADPH + NAD+ + H+ <=> NADP+ + NADH + H+ (R13176, EC 7.1.1.1). Catalysed by proton-translocating NAD(P)+ transhydrogenase subunit alpha: KI616_24845; proton-translocating NAD(P)+ transhydrogenase subunit beta: pntB (KI616_24840).
  dGDP <=> dGTP. dGTP + Pyruvate <=> dGDP + Phosphoenolpyruvate (R01858, EC 2.7.1.40). Catalysed by pyruvate kinase: KI616_01140, pyk.
  dGDP <=> dGMP. ATP + dGMP <=> ADP + dGDP (R02090, EC 2.7.4.8). Catalysed by guanylate kinase: gmk.
  L-Alanine <=> D-Alanine (R00401, EC 5.1.1.1). Catalysed by alanine racemase: alr (KI616_01205).
  2,3-Dihydroxytoluene <=> 2-Hydroxy-6-keto-2,4-heptadienoate. 2,3-Dihydroxytoluene + Oxygen <=> 2-Hydroxy-6-keto-2,4-heptadienoate (R04089, EC 1.13.11.2). Catalysed by catechol 2,3-dioxygenase: KI616_01985.
  Formate <=> CO2. Formate + NAD+ <=> H+ + CO2 + NADH (R00519, EC 1.17.1.9). Catalysed by formate dehydrogenase major subunit: KI616_07675, fdhF (KI616_17580); formate dehydrogenase iron-sulfur subunit: fdh3B (KI616_07680); formate dehydrogenase subunit gamma: KI616_07690; formate dehydrogenase beta subunit: KI616_17585.
  4-Guanidinobutanamide <=> 4-Guanidinobutanoate. 4-Guanidinobutanamide + H2O <=> 4-Guanidinobutanoate + Ammonia (R03180, EC 3.5.1.4). Catalysed by amidase: KI616_03690, KI616_17040.
  4-Guanidinobutanoate <=> 4-Aminobutanoate. 4-Guanidinobutanoate + H2O <=> 4-Aminobutanoate + Urea (R01990, EC 3.5.3.7). Catalysed by guanidinobutyrase: speB (KI616_10225).
  4-Guanidinobutanal <=> 4-Guanidinobutanoate. 4-Guanidinobutanal + NAD+ + H2O <=> 4-Guanidinobutanoate + NADH + H+ (R03177, EC 1.2.1.54). Catalysed by 4-guanidinobutyraldehyde dehydrogenase / NAD-dependent aldehyde dehydrogenase: KI616_00570.
  D-Arginine <=> 5-Guanidino-2-oxopentanoate. D-Arginine + 2-Oxo acid <=> 5-Guanidino-2-oxopentanoate + D-Amino acid (R02924, EC 2.6.1.21). Catalysed by D-alanine transaminase: KI616_02295.
  L-Arginine <=> Octopine. Octopine + H2O + Acceptor <=> L-Arginine + Pyruvate + Reduced acceptor (R12707). Catalysed by octopine oxidase subunit A: KI616_21990; octopine oxidase subunit B: KI616_21980.
  Indole <=> L-Tryptophan. L-Serine + Indole <=> L-Tryptophan + H2O (R00674, EC 4.2.1.20). Catalysed by tryptophan synthase alpha chain: trpA; tryptophan synthase beta chain: trpB.
  Pyridoxal phosphate <=> Pyridoxamine phosphate. Pyridoxamine phosphate + H2O + Oxygen <=> Pyridoxal phosphate + Ammonia + Hydrogen peroxide (R00277, EC 1.4.3.5). Catalysed by pyridoxamine 5'-phosphate oxidase: pdxH.
  D-Gluconic acid <=> 6-Phospho-D-gluconate. ATP + D-Gluconic acid <=> ADP + 6-Phospho-D-gluconate (R01737, EC 2.7.1.12). Catalysed by gluconokinase: KI616_17170.
  O-Phospho-L-serine <=> L-Cysteine. O-Phospho-L-serine + Hydrogen sulfide <=> L-Cysteine + Orthophosphate (R07274, EC 2.5.1.47). Catalysed by cysteine synthase: cysK, KI616_18460.
  3-Hydroxy-9,10-secoandrosta-1,3,5(10)-triene-9,17-dione <=> 3,4-Dihydroxy-9,10-secoandrosta-1,3,5(10)-triene-9,17-dione. 3-Hydroxy-9,10-secoandrosta-1,3,5(10)-triene-9,17-dione + Reduced FMN + Oxygen <=> 3,4-Dihydroxy-9,10-secoandrosta-1,3,5(10)-triene-9,17-dione + FMN + H2O (R09819, EC 1.14.14.12). Catalysed by 3-hydroxy-9,10-secoandrosta-1,3,5(10)-triene-9,17-dione monooxygenase: KI616_02415.
  Thymine <=> Thymidine. Thymidine + Orthophosphate <=> Thymine + 2-Deoxy-D-ribose 1-phosphate (R01570, EC 2.4.2.2, 2.4.2.4). Catalysed by thymidine phosphorylase: KI616_14265; purine/pyrimidine-nucleoside phosphorylase: KI616_08270.
  dTTP <=> dTMP. dTTP + H2O <=> dTMP + Diphosphate (R11323, EC 3.6.1.-). Catalysed by nucleoside triphosphate pyrophosphatase: maf.
  Thymidine <=> dTMP. dTMP + H2O <=> Thymidine + Orthophosphate (R01569, EC 3.1.3.5). Catalysed by 5'-nucleotidase: KI616_06070; 5'/3'-nucleotidase: surE; 5'-nucleotidase / UDP-sugar diphosphatase: KI616_16515.
  Toluene <=> o-Cresol. Toluene + Oxygen + NADH + H+ <=> o-Cresol + NAD+ + H2O (R03560, EC 1.14.13.243). Catalysed by phenol/toluene 2-monooxygenase (NADH) P3/A3: KI616_02005; phenol/toluene 2-monooxygenase (NADH) P1/A1: KI616_02015; phenol/toluene 2-monooxygenase (NADH) P2/A2: KI616_02010; phenol/toluene 2-monooxygenase (NADH) P4/A4: KI616_02000; phenol/toluene 2-monooxygenase (NADH) P5/A5: KI616_01995; phenol/toluene 2-monooxygenase (NADH) P0/A0: KI616_02020.
  o-Cresol <=> 2,3-Dihydroxytoluene. o-Cresol + Oxygen + NADH + H+ <=> 2,3-Dihydroxytoluene + NAD+ + H2O (R03608, EC 1.14.13.243). Catalysed by phenol/toluene 2-monooxygenase (NADH) P3/A3: KI616_02005; phenol/toluene 2-monooxygenase (NADH) P1/A1: KI616_02015; phenol/toluene 2-monooxygenase (NADH) P2/A2: KI616_02010; phenol/toluene 2-monooxygenase (NADH) P4/A4: KI616_02000; phenol/toluene 2-monooxygenase (NADH) P5/A5: KI616_01995; phenol/toluene 2-monooxygenase (NADH) P0/A0: KI616_02020.
  Toluene <=> 4-Cresol. Toluene + NADH + H+ + Oxygen <=> 4-Cresol + NAD+ + H2O (R05666, EC 1.14.13.236). Catalysed by toluene monooxygenase system protein A: KI616_01925; toluene monooxygenase system protein B: KI616_01920; toluene monooxygenase system ferredoxin subunit: KI616_01915; toluene monooxygenase system protein D: KI616_01910; toluene monooxygenase system protein E: KI616_01905; toluene monooxygenase electron transfer component: KI616_01900.
  3-Hydroxypimeloyl-CoA <=> 3-Oxopimeloyl-CoA. 3-Hydroxypimeloyl-CoA + NAD+ <=> 3-Oxopimeloyl-CoA + NADH + H+ (R05305, EC 1.1.1.35). Catalysed by 3-hydroxyacyl-CoA dehydrogenase / enoyl-CoA hydratase / 3-hydroxybutyryl-CoA epimerase: KI616_10185; 3-hydroxyacyl-CoA dehydrogenase: KI616_20445, KI616_23550.
  3-Oxopimeloyl-CoA <=> Glutaryl-CoA. 3-Oxopimeloyl-CoA + CoA <=> Glutaryl-CoA + Acetyl-CoA (R05586, EC 2.3.1.16). Catalysed by acetyl-CoA acyltransferase: KI616_20440, KI616_21675, KI616_23545.
  Biotin <=> Biotinyl-5'-AMP. ATP + Biotin <=> Diphosphate + Biotinyl-5'-AMP (R01074, EC 6.3.4.15). Catalysed by BirA family transcriptional regulator, biotin operon repressor / biotin---[acetyl-CoA-carboxylase] ligase: KI616_26510.
  Biotinyl-5'-AMP <=> Holo-[carboxylase]. Biotinyl-5'-AMP + Apo-[carboxylase] <=> AMP + Holo-[carboxylase] (R05145, EC 6.3.4.15). Catalysed by BirA family transcriptional regulator, biotin operon repressor / biotin---[acetyl-CoA-carboxylase] ligase: KI616_26510.
  (S)-Allantoin <=> (R)(-)-Allantoin (R03925, EC 5.1.99.3). Catalysed by allantoin racemase: KI616_00210, KI616_04190.
  Urea <=> Urea-1-carboxylate. ATP + Urea + HCO3- <=> ADP + Orthophosphate + Urea-1-carboxylate (R00774, EC 6.3.4.6). Catalysed by urea/guanidine carboxylase: uca (KI616_00260).
  Urea-1-carboxylate <=> CO2. Urea-1-carboxylate + H2O <=> 2 CO2 + 2 Ammonia (R00005, EC 3.5.1.54). Catalysed by allophanate hydrolase: atzF (KI616_00255), KI616_09385, atzF (KI616_25525).
  Urea <=> HCO3-. Urea + 2 H2O <=> HCO3- + 2 Ammonia (R13420, EC 3.5.1.5). Catalysed by urease subunit alpha: ureC (KI616_21510); urease subunit beta: KI616_21505; urease subunit gamma: KI616_21495.
  HCO3- <=> CO2. HCO3- + H+ <=> CO2 + H2O (R10092, EC 4.2.1.1). Catalysed by carbonic anhydrase: can (KI616_03810), KI616_25650; carbonic anhydrase: KI616_23075.
  Maltose <=> D-Glucose. Maltose + H2O <=> 2 D-Glucose (R00028, EC 3.2.1.20). Catalysed by alpha-glucosidase: KI616_16865.
  Maltose <=> D-Glucose. Amylose + n D-Glucose <=> n Maltose (R05196, EC 2.4.1.25). Catalysed by 4-alpha-glucanotransferase: malQ.
  Tetrahydrobiopterin <=> 4a-Hydroxytetrahydrobiopterin. L-Phenylalanine + Tetrahydrobiopterin + Oxygen <=> L-Tyrosine + 4a-Hydroxytetrahydrobiopterin (R07211, EC 1.14.16.1). Catalysed by phenylalanine-4-hydroxylase: KI616_07385.
  4a-Hydroxytetrahydrobiopterin <=> Dihydrobiopterin. 4a-Hydroxytetrahydrobiopterin <=> Dihydrobiopterin + H2O (R04734, EC 4.2.1.96). Catalysed by 4a-hydroxytetrahydrobiopterin dehydratase: KI616_07380, KI616_08600.
  Tetrahydrobiopterin <=> 7,8-Dihydrobiopterin. Tetrahydrobiopterin + NADP+ <=> 7,8-Dihydrobiopterin + NADPH + H+ (R11765, EC 1.5.1.3). Catalysed by dihydrofolate reductase: KI616_09590.
  L-Ornithine <=> L-Proline. L-Ornithine <=> L-Proline + Ammonia (R00671, EC 4.3.1.12). Catalysed by ornithine cyclodeaminase: KI616_20770.
  O-Acetyl-L-serine <=> S-Sulfo-L-cysteine. O-Acetyl-L-serine + Thiosulfate <=> S-Sulfo-L-cysteine + Acetate (R03132, EC 2.5.1.144). Catalysed by S-sulfo-L-cysteine synthase (O-acetyl-L-serine-dependent): cysM (KI616_22760).
  Tyramine <=> 4-Hydroxyphenylacetaldehyde. Tyramine + H2O + Oxygen <=> 4-Hydroxyphenylacetaldehyde + Ammonia + Hydrogen peroxide (R02382, EC 1.4.3.21). Catalysed by primary-amine oxidase: tynA.
  1,3-Diaminopropane <=> 3-Aminopropanal. 1,3-Diaminopropane + Oxygen + H2O <=> 3-Aminopropanal + Ammonia + Hydrogen peroxide (R03139, EC 1.4.3.21). Catalysed by primary-amine oxidase: tynA.
  Reduced FMN <=> Prenylated FMNH2. Dimethylallyl phosphate + Reduced FMN <=> Prenylated FMNH2 + Orthophosphate (R11225, EC 2.5.1.129). Catalysed by flavin prenyltransferase: KI616_25740.
  2-Hydroxy-5-carboxymethylmuconate semialdehyde <=> 5-Carboxymethyl-2-hydroxymuconate. 2-Hydroxy-5-carboxymethylmuconate semialdehyde + NADP+ + H2O <=> 5-Carboxymethyl-2-hydroxymuconate + NADPH + H+ (R04419, EC 1.1.1.312). Catalysed by 2-hydroxy-4-carboxymuconate semialdehyde hemiacetal dehydrogenase: KI616_18165.
  2-Hydroxyhepta-2,4-dienedioate <=> 2,4-Dihydroxyhept-2-enedioate. 2-Hydroxyhepta-2,4-dienedioate + H2O <=> 2,4-Dihydroxyhept-2-enedioate (R06897, EC 4.2.1.-). Catalysed by 2-oxo-hept-3-ene-1,7-dioate hydratase: hpaH (KI616_01860).
  2-Oxohept-3-enedioate <=> 2,4-Dihydroxyhept-2-enedioate. 2-Oxohept-3-enedioate + H2O <=> 2,4-Dihydroxyhept-2-enedioate (R04132, EC 4.2.1.-). Catalysed by 2-oxo-hept-3-ene-1,7-dioate hydratase: hpaH.
  S-(Hydroxymethyl)glutathione <=> S-Formylglutathione. S-(Hydroxymethyl)glutathione + NAD+ <=> S-Formylglutathione + NADH + H+ (R06983, EC 1.1.1.284). Catalysed by S-(hydroxymethyl)glutathione dehydrogenase / alcohol dehydrogenase: KI616_21340.
  S-Formylglutathione <=> Formate. S-Formylglutathione + H2O <=> Formate + Glutathione (R00527, EC 3.1.2.12). Catalysed by S-formylglutathione hydrolase: fghA (KI616_21330).
  Methylamine <=> N-Methyl-L-glutamate. Methylamine + L-Glutamate <=> Ammonia + N-Methyl-L-glutamate (R01586, EC 2.1.1.21). Catalysed by methylamine---glutamate N-methyltransferase subunit A: KI616_05425; methylamine---glutamate N-methyltransferase subunit B: KI616_05430; methylamine---glutamate N-methyltransferase subunit C: KI616_05435.
  D-Galacturonate <=> D-Galactaro-1,5-lactone. D-Galacturonate + NAD+ <=> D-Galactaro-1,5-lactone + NADH + H+ (R10841, EC 1.1.1.203). Catalysed by uronate dehydrogenase: KI616_07075.
  Molybdoenzyme molybdenum cofactor <=> Guanylyl molybdenum cofactor. Molybdoenzyme molybdenum cofactor + GTP <=> Guanylyl molybdenum cofactor + Diphosphate (R11581, EC 2.7.7.77). Catalysed by molybdenum cofactor guanylyltransferase: mobA (KI616_11785).
  Dopamine <=> 3,4-Dihydroxyphenylacetaldehyde. Dopamine + H2O + Oxygen <=> 3,4-Dihydroxyphenylacetaldehyde + Ammonia + Hydrogen peroxide (R04300, EC 1.4.3.21). Catalysed by primary-amine oxidase: tynA.
  5-Oxoproline <=> L-Glutamate. ATP + 5-Oxoproline + 2 H2O <=> ADP + Orthophosphate + L-Glutamate (R00251, EC 3.5.2.9). Catalysed by 5-oxoprolinase (ATP-hydrolysing) subunit A: KI616_09380.
  Propanoate <=> Propanoyl-CoA. ATP + Propanoate + CoA <=> ADP + Orthophosphate + Propanoyl-CoA (R00920, EC 6.2.1.13). Catalysed by acetate---CoA ligase (ADP-forming): KI616_05320.
  Propanoate <=> Propanoyl-CoA. ATP + Propanoate + CoA <=> AMP + Diphosphate + Propanoyl-CoA (R00925, EC 6.2.1.1, 6.2.1.17). Catalysed by acetyl-CoA synthetase: KI616_08210, acs, acsA; propionyl-CoA synthetase: KI616_11480.
  Propanoate <=> Propanoyl-CoA. Acetyl-CoA + Propanoate <=> Acetate + Propanoyl-CoA (R00928, EC 2.8.3.1). Catalysed by propionate CoA-transferase: KI616_03435.
  Propanoate <=> Propanoyl phosphate. ATP + Propanoate <=> ADP + Propanoyl phosphate (R01353, EC 2.7.2.1). Catalysed by acetate kinase: KI616_13195.
  D-Tagatose 6-phosphate <=> D-Tagatose 1,6-bisphosphate. D-Tagatose 6-phosphate + ATP <=> D-Tagatose 1,6-bisphosphate + ADP (R03236, EC 2.7.1.11). Catalysed by 6-phosphofructokinase 2: KI616_26545; ATP-dependent phosphofructokinase / diphosphate-dependent phosphofructokinase: KI616_22650.
  D-Tagatose 6-phosphate <=> D-Tagatose 1,6-bisphosphate. CTP + D-Tagatose 6-phosphate <=> CDP + D-Tagatose 1,6-bisphosphate (R03237, EC 2.7.1.11). Catalysed by 6-phosphofructokinase 2: KI616_26545.
  D-Tagatose 6-phosphate <=> D-Tagatose 1,6-bisphosphate. UTP + D-Tagatose 6-phosphate <=> UDP + D-Tagatose 1,6-bisphosphate (R03238, EC 2.7.1.11). Catalysed by 6-phosphofructokinase 2: KI616_26545.
  D-Tagatose 6-phosphate <=> D-Tagatose 1,6-bisphosphate. ITP + D-Tagatose 6-phosphate <=> IDP + D-Tagatose 1,6-bisphosphate (R03239, EC 2.7.1.11). Catalysed by 6-phosphofructokinase 2: KI616_26545.
  myo-Inositol 4-phosphate <=> myo-Inositol. myo-Inositol 4-phosphate + H2O <=> myo-Inositol + Orthophosphate (R01186, EC 3.1.3.25). Catalysed by myo-inositol-1(or 4)-monophosphatase: KI616_19160.
  4-Aminobutyraldehyde <=> 4-Aminobutanoate. 4-Aminobutyraldehyde + NADP+ + H2O <=> 4-Aminobutanoate + NADPH + H+ (R01986, EC 1.2.1.3). Catalysed by aldehyde dehydrogenase (NAD+): KI616_13900.
  4-Aminobutyraldehyde <=> 4-Aminobutanoate. 4-Aminobutyraldehyde + NAD+ + H2O <=> 4-Aminobutanoate + NADH + H+ (R02549, EC 1.2.1.19, 1.2.1.3, 1.2.1.-). Catalysed by aldehyde dehydrogenase (NAD+): KI616_13900; aminobutyraldehyde dehydrogenase: KI616_10270; 4-guanidinobutyraldehyde dehydrogenase / NAD-dependent aldehyde dehydrogenase: KI616_00570.
  N-Methylputrescine <=> 1-Methylpyrrolinium. N-Methylputrescine + Oxygen + H+ <=> 1-Methylpyrrolinium + Hydrogen peroxide + Ammonia (R04027, EC 1.4.3.21). Catalysed by primary-amine oxidase: tynA.
  Putrescine <=> 4-Aminobutyraldehyde. Putrescine + Pyruvate <=> 4-Aminobutyraldehyde + L-Alanine (R08714, EC 2.6.1.113). Catalysed by putrescine---pyruvate transaminase: KI616_00545.
  5-Hydroxy-N-formylkynurenine <=> 5-Hydroxykynurenine. 5-Hydroxy-N-formylkynurenine + H2O <=> 5-Hydroxykynurenine + Formate (R04911, EC 3.5.1.9). Catalysed by arylformamidase: KI616_19705.
  3,4-Dihydroxymandelaldehyde <=> 3,4-Dihydroxyphenylethyleneglycol. 3,4-Dihydroxyphenylethyleneglycol + NAD+ <=> 3,4-Dihydroxymandelaldehyde + NADH + H+ (R04880, EC 1.1.1.1). Catalysed by S-(hydroxymethyl)glutathione dehydrogenase / alcohol dehydrogenase: KI616_21340; alcohol dehydrogenase, propanol-preferring: KI616_18670.
  Creatinine <=> Creatine. Creatinine + H2O <=> Creatine (R01884, EC 3.5.2.10). Catalysed by creatinine amidohydrolase: KI616_00345, KI616_24100.
  Creatinine <=> N-Methylhydantoin. Creatinine + H2O <=> N-Methylhydantoin + Ammonia (R02922, EC 3.5.4.21). Catalysed by cytosine/creatinine deaminase: KI616_20990.
  N-Methylhydantoin <=> N-Carbamoylsarcosine. ATP + N-Methylhydantoin + 2 H2O <=> ADP + Orthophosphate + N-Carbamoylsarcosine (R03187, EC 3.5.2.14). Catalysed by N-methylhydantoinase A: KI616_22015; N-methylhydantoinase B: KI616_22020.
  L-Glutamate 5-semialdehyde <=> L-Glutamate. L-Glutamate 5-semialdehyde + NAD+ + H2O <=> L-Glutamate + NADH + H+ (R00245, EC 1.2.1.88). Catalysed by RHH-type transcriptional regulator, proline utilization regulon repressor / proline dehydrogenase / delta 1-pyrroline-5-carboxylate dehydrogenase: KI616_02915.
  3'-Phosphoadenylyl sulfate <=> Adenylyl sulfate. 3'-Phosphoadenylyl sulfate + H2O <=> Adenylyl sulfate + Orthophosphate (R00508, EC 3.1.3.7). Catalysed by 3'(2'), 5'-bisphosphate nucleotidase: cysQ (KI616_11140).
  Parapyruvate <=> Pyruvate. Parapyruvate <=> 2 Pyruvate (R00008, EC 4.1.3.17). Catalysed by 4-hydroxy-4-methyl-2-oxoglutarate aldolase: ligK (KI616_18185).
  sn-Glycerol 3-phosphate <=> Glycerone phosphate. sn-Glycerol 3-phosphate + NAD+ <=> Glycerone phosphate + NADH + H+ (R00842, EC 1.1.1.94). Catalysed by glycerol-3-phosphate dehydrogenase (NAD(P)+): KI616_06940.
  sn-Glycerol 3-phosphate <=> Glycerone phosphate. sn-Glycerol 3-phosphate + NADP+ <=> Glycerone phosphate + NADPH + H+ (R00844, EC 1.1.1.94). Catalysed by glycerol-3-phosphate dehydrogenase (NAD(P)+): KI616_06940.
  sn-Glycerol 3-phosphate <=> Glycerol. ATP + Glycerol <=> ADP + sn-Glycerol 3-phosphate (R00847, EC 2.7.1.30). Catalysed by glycerol kinase: glpK (KI616_03180).
  sn-Glycerol 3-phosphate <=> Glycerone phosphate. sn-Glycerol 3-phosphate + FAD <=> Glycerone phosphate + FADH2 (R00848, EC 1.1.5.3). Catalysed by glycerol-3-phosphate dehydrogenase: KI616_03220; glycerol-3-phosphate dehydrogenase subunit C: KI616_22720.
  sn-Glycerol 3-phosphate <=> 1-Acyl-sn-glycerol 3-phosphate. Acyl phosphate + sn-Glycerol 3-phosphate <=> 1-Acyl-sn-glycerol 3-phosphate + Orthophosphate (R12241, EC 2.3.1.275). Catalysed by acyl phosphate:glycerol-3-phosphate acyltransferase: plsY (KI616_08230).
  1,2-Diacyl-sn-glycerol <=> Phosphatidate. ATP + 1,2-Diacyl-sn-glycerol <=> ADP + Phosphatidate (R02240, EC 2.7.1.107). Catalysed by diacylglycerol kinase (ATP): KI616_11860.
  1-Aminocyclopropane-1-carboxylate <=> 2-Oxobutanoate. 1-Aminocyclopropane-1-carboxylate + H2O <=> 2-Oxobutanoate + Ammonia (R00997, EC 3.5.99.7). Catalysed by 1-aminocyclopropane-1-carboxylate deaminase: KI616_20725.
  Ethanolamine <=> Acetaldehyde. Ethanolamine <=> Acetaldehyde + Ammonia (R00749, EC 4.3.1.7). Catalysed by ethanolamine ammonia-lyase large subunit: KI616_24510; ethanolamine ammonia-lyase small subunit: eutC (KI616_24505).
  CDP-diacylglycerol <=> Phosphatidylglycerophosphate. CDP-diacylglycerol + sn-Glycerol 3-phosphate <=> CMP + Phosphatidylglycerophosphate (R01801, EC 2.7.8.5). Catalysed by CDP-diacylglycerol---glycerol-3-phosphate 3-phosphatidyltransferase: pgsA (KI616_16210).
  Phosphatidylglycerophosphate <=> Phosphatidylglycerol. Phosphatidylglycerophosphate + H2O <=> Phosphatidylglycerol + Orthophosphate (R02029, EC 3.1.3.27). Catalysed by phosphatidylglycerophosphatase A: KI616_24385.
  Cardiolipin <=> Phosphatidylglycerol. 2 Phosphatidylglycerol <=> Cardiolipin + Glycerol (R07390, EC 2.7.8.-). Catalysed by cardiolipin synthase A/B: clsB (KI616_01745), cls (KI616_04865), clsB (KI616_06810).
  D-Glucose 6-phosphate <=> D-Glucose. ATP + D-Glucose <=> ADP + D-Glucose 6-phosphate (R00299, EC 2.7.1.2). Catalysed by glucokinase: KI616_23000.
  D-Glucose 6-phosphate <=> D-Fructose 6-phosphate (R00771, EC 5.3.1.9). Catalysed by glucose-6-phosphate isomerase: pgi.
  D-Ornithine <=> 5-Amino-2-oxopentanoic acid. D-Ornithine + 2-Oxo acid <=> 5-Amino-2-oxopentanoic acid + D-Amino acid (R02459, EC 2.6.1.21). Catalysed by D-alanine transaminase: KI616_02295.
  Glutathione <=> Cys-Gly. Glutathione + H2O <=> Cys-Gly + L-Glutamate (R00494, EC 3.4.19.13). Catalysed by gamma-glutamyltranspeptidase / glutathione hydrolase: KI616_05590, KI616_18015, KI616_18340.
  Cys-Gly <=> Glycine + L-Cysteine. Cys-Gly + H2O <=> L-Cysteine + Glycine (R00899, EC 3.4.11.1, 3.4.11.2). Catalysed by leucyl aminopeptidase: KI616_12435; aminopeptidase N: pepN (KI616_08195).
  Glutathione <=> (5-L-Glutamyl)-L-amino acid. Glutathione + L-Amino acid <=> Cys-Gly + (5-L-Glutamyl)-L-amino acid (R01262, EC 2.3.2.2). Catalysed by gamma-glutamyltranspeptidase / glutathione hydrolase: KI616_05590, KI616_18015, KI616_18340.
  Glutathione <=> R-S-Glutathione. RX + Glutathione <=> Halide + R-S-Glutathione (R03522, EC 2.5.1.18). Catalysed by glutathione S-transferase: KI616_00145, gstA (KI616_00500), KI616_02080, KI616_04745, KI616_05585, KI616_07960, KI616_09605, KI616_09665, KI616_09850, KI616_10755, KI616_18335, KI616_19355, KI616_22935, KI616_24070, KI616_26495.
  R-S-Glutathione <=> R-S-Cysteinylglycine. R-S-Glutathione + H2O <=> R-S-Cysteinylglycine + L-Glutamate (R03916, EC 2.3.2.2). Catalysed by gamma-glutamyltranspeptidase / glutathione hydrolase: KI616_05590, KI616_18015, KI616_18340.
  R-S-Cysteinylglycine <=> S-Substituted L-cysteine. R-S-Cysteinylglycine + H2O <=> S-Substituted L-cysteine + Glycine (R04951, EC 3.4.11.1, 3.4.11.2). Catalysed by leucyl aminopeptidase: KI616_12435; aminopeptidase N: pepN.
  Glutathione disulfide <=> Glutathione. 2 Glutathione + NADP+ <=> Glutathione disulfide + NADPH + H+ (R00115, EC 1.8.1.7). Catalysed by glutathione reductase (NADPH): gorA (KI616_23745).
  Glutathione <=> 5-Oxoproline + Cys-Gly. Glutathione <=> Cys-Gly + 5-Oxoproline (R11861, EC 4.3.2.7). Catalysed by glutathione-specific gamma-glutamylcyclotransferase: KI616_19600.
  Glutathione disulfide <=> Glutathione. Hydrogen peroxide + 2 Glutathione <=> Glutathione disulfide + 2 H2O (R00274, EC 1.11.1.9). Catalysed by glutathione peroxidase: KI616_01190.
  Glutathione disulfide <=> Glutathione. 2 Glutathione + ROOH <=> Glutathione disulfide + H2O + ROH (R12578, EC 1.11.1.27). Catalysed by glutaredoxin/glutathione-dependent peroxiredoxin: KI616_02200.
  Nitroalkane <=> Nitrite. Ethylnitronate + Oxygen + Reduced FMN <=> Acetaldehyde + Nitrite + FMN + H2O (R00025, EC 1.13.12.16). Catalysed by nitronate monooxygenase: KI616_01825, KI616_09295, KI616_17240.
  Peptide <=> L-Proline. Peptide + H2O <=> L-Proline + Peptide (R00135, EC 3.4.11.5). Catalysed by proline iminopeptidase: pip (KI616_08280), KI616_09240.
  (R)-Malate <=> Pyruvate. (R)-Malate + NAD+ <=> Pyruvate + CO2 + NADH + H+ (R00215, EC 1.1.1.83). Catalysed by tartrate dehydrogenase/decarboxylase / D-malate dehydrogenase: KI616_11960, KI616_16190.
  Trithionate <=> HSO3-. Trithionate + HO- + NAD+ + 2 H2O <=> 3 HSO3- + NADH + H+ (R00295, EC 1.8.1.22). Catalysed by dissimilatory sulfite reductase alpha subunit: dsrA; dissimilatory sulfite reductase beta subunit: dsrB; dissimilatory sulfite reductase flavoprotein subunit: KI616_02595.
  (R,R)-Tartaric acid <=> Oxaloacetate. (R,R)-Tartaric acid <=> Oxaloacetate + H2O (R00339, EC 4.2.1.32). Catalysed by L(+)-tartrate dehydratase alpha subunit: ttdA (KI616_11935); L(+)-tartrate dehydratase beta subunit: ttdB (KI616_11930).
  4-Carboxy-4-hydroxy-2-oxoadipate <=> Oxaloacetate. 4-Carboxy-4-hydroxy-2-oxoadipate <=> Oxaloacetate + Pyruvate (R00350, EC 4.1.3.17). Catalysed by 4-hydroxy-4-methyl-2-oxoglutarate aldolase: ligK.
  4-Hydroxy-2-oxoglutarate <=> Glyoxylate. 4-Hydroxy-2-oxoglutarate <=> Pyruvate + Glyoxylate (R00470, EC 4.1.3.42). Catalysed by 2-dehydro-3-deoxyphosphogluconate aldolase / (4S)-4-hydroxy-2-oxoglutarate aldolase: eda.

Name of this pathway: Metabolic pathways - Hydrogenophaga taeniospiralis
KEGG pathway htn01100
